One subsystem of KBase model GCF_001586195.1, a genome-scale metabolic model of Solibacillus silvestris: 3 reactions and 10 genes.
The model file names no subsystems; reactions are grouped by the subsystem or pathway that their identifiers have in BiGG, VMH, KEGG or MetaCyc, so a group may be only a fragment of its pathway.

- NAD + (R)-3-Hydroxybutanoate <-> NADH + H+ + Acetoacetate in the cytosol. (R)-3-Hydroxybutanoate:NAD+ oxidoreductase (EC 1.1.1.30), encoded by SOLI23_RS14325 and SOLI23_RS06385 and SOLI23_RS19330.
- Succinyl-CoA + Acetoacetate <-> Succinate + Acetoacetyl-CoA in the cytosol. succinyl-CoA:acetoacetate CoA-transferase (EC 2.8.3.5), encoded by (SOLI23_RS00690 and SOLI23_RS14085 and SOLI23_RS06395) or (SOLI23_RS00685 and SOLI23_RS06400 and SOLI23_RS14090).
- HMG-CoA <-> Acetyl-CoA + Acetoacetate in the cytosol. (S)-3-hydroxy-3-methylglutaryl-CoA acetoacetate-lyase (acetyl-CoA-forming) (EC 4.1.3.4), encoded by SOLI23_RS18390.

Genes: SOLI23_RS00690, SOLI23_RS14085, SOLI23_RS06395, SOLI23_RS00685, SOLI23_RS06400, SOLI23_RS14090, SOLI23_RS14325, SOLI23_RS06385, SOLI23_RS19330, SOLI23_RS18390

Subsystem: Synthesis and degradation of ketone bodies